A KEGG organism pathway
Organism: Peribacillus sp. S4 (Prokaryotes > Bacteria > Bacilli > Peribacillus)
The steps and any description are KEGG's general ones. This genome's genes are matched to them by orthology.
Only part of this genome's gene assignments is listed here.

Reactions
  L-Leucine <=> 4-Methyl-2-oxopentanoate. L-Leucine + 2-Oxoglutarate <=> 4-Methyl-2-oxopentanoate + L-Glutamate (R01090, EC 2.6.1.42). Catalysed by branched-chain amino acid aminotransferase: ACJ9PY_13395.
  4-Methyl-2-oxopentanoate + Thiamin diphosphate => 3-Methyl-1-hydroxybutyl-ThPP. 4-Methyl-2-oxopentanoate + Thiamin diphosphate <=> 3-Methyl-1-hydroxybutyl-ThPP + CO2 (R07601, EC 1.2.4.4). Catalysed by 2-oxoisovalerate dehydrogenase E1 component subunit beta: ACJ9PY_17185.
  3-Methyl-1-hydroxybutyl-ThPP + Enzyme N6-(lipoyl)lysine <=> [Dihydrolipoyllysine-residue (2-methylpropanoyl)transferase] S-(3-methylbutanoyl)dihydrolipoyllysine + Thiamin diphosphate (R07602, EC 1.2.4.4). Catalysed by 2-oxoisovalerate dehydrogenase E1 component subunit beta: ACJ9PY_17185.
  Enzyme N6-(dihydrolipoyl)lysine => Enzyme N6-(lipoyl)lysine. Enzyme N6-(dihydrolipoyl)lysine + NAD+ <=> Enzyme N6-(lipoyl)lysine + NADH + H+ (R07618, EC 1.8.1.4). Catalysed by dihydrolipoyl dehydrogenase: lpdA (ACJ9PY_05495), lpdA (ACJ9PY_07455), lpdA (ACJ9PY_12525), lpdA (ACJ9PY_12575), lpdA (ACJ9PY_17195).
  3-Methyl-2-oxobutanoic acid + Thiamin diphosphate => 2-Methyl-1-hydroxypropyl-ThPP. 3-Methyl-2-oxobutanoic acid + Thiamin diphosphate <=> 2-Methyl-1-hydroxypropyl-ThPP + CO2 (R07599, EC 1.2.4.4). Catalysed by 2-oxoisovalerate dehydrogenase E1 component subunit beta: ACJ9PY_17185.
  2-Methyl-1-hydroxypropyl-ThPP + Enzyme N6-(lipoyl)lysine <=> [Dihydrolipoyllysine-residue (2-methylpropanoyl)transferase] S-(2-methylpropanoyl)dihydrolipoyllysine + Thiamin diphosphate (R07600, EC 1.2.4.4). Catalysed by 2-oxoisovalerate dehydrogenase E1 component subunit beta: ACJ9PY_17185.
  (S)-3-Methyl-2-oxopentanoic acid + Thiamin diphosphate => 2-Methyl-1-hydroxybutyl-ThPP. (S)-3-Methyl-2-oxopentanoic acid + Thiamin diphosphate <=> 2-Methyl-1-hydroxybutyl-ThPP + CO2 (R07603, EC 1.2.4.4). Catalysed by 2-oxoisovalerate dehydrogenase E1 component subunit beta: ACJ9PY_17185.
  Enzyme N6-(lipoyl)lysine + 2-Methyl-1-hydroxybutyl-ThPP => [Dihydrolipoyllysine-residue (2-methylpropanoyl)transferase] S-(2-methylbutanoyl)dihydrolipoyllysine + Thiamin diphosphate. 2-Methyl-1-hydroxybutyl-ThPP + Enzyme N6-(lipoyl)lysine <=> [Dihydrolipoyllysine-residue (2-methylpropanoyl)transferase] S-(2-methylbutanoyl)dihydrolipoyllysine + Thiamin diphosphate (R07604, EC 1.2.4.4). Catalysed by 2-oxoisovalerate dehydrogenase E1 component subunit beta: ACJ9PY_17185.
  Acetoacetate <=> Acetoacetyl-CoA. Succinyl-CoA + Acetoacetate <=> Succinate + Acetoacetyl-CoA (R00410, EC 2.8.3.5). Catalysed by 3-oxoacid CoA-transferase subunit B: ACJ9PY_10115.
  L-Valine <=> 3-Methyl-2-oxobutanoic acid. L-Valine + 2-Oxoglutarate <=> 3-Methyl-2-oxobutanoic acid + L-Glutamate (R01214, EC 2.6.1.42). Catalysed by branched-chain amino acid aminotransferase: ACJ9PY_13395.
  L-Isoleucine => (S)-3-Methyl-2-oxopentanoic acid. L-Isoleucine + H2O + Oxygen <=> (S)-3-Methyl-2-oxopentanoic acid + Ammonia + Hydrogen peroxide (R02197, EC 1.4.3.2). Catalysed by L-amino-acid oxidase: ACJ9PY_11530.
  L-Isoleucine <=> (S)-3-Methyl-2-oxopentanoic acid. L-Isoleucine + 2-Oxoglutarate <=> (S)-3-Methyl-2-oxopentanoic acid + L-Glutamate (R02199, EC 2.6.1.42). Catalysed by branched-chain amino acid aminotransferase: ACJ9PY_13395.

Name of this pathway: Valine, leucine and isoleucine degradation - Peribacillus sp. S4
KEGG pathway pers00280
Class: Metabolism > Amino acid metabolism
